One subsystem of C2R02 (sirno/niche_expansion_data), a genome-scale metabolic model of an organism or community that the file does not name: 7 reactions and 10 genes.
The model file names no subsystems; reactions are grouped by the subsystem or pathway that their identifiers have in BiGG, VMH, KEGG or MetaCyc, so a group may be only a fragment of its pathway.

1. Glutaminase, EC 6.3.5.5
   L-Glutamine + H2O => L-Glutamate + Ammonium  (periplasm)
   Genes: SEED_fig_6666666_304726_peg_2548

2. Glutamine synthetase, EC 6.3.1.2
   ATP + L-Glutamate + Ammonium => ADP + L-Glutamine + H+ + Phosphate  (cytosol)
   Genes: SEED_fig_6666666_304726_peg_2182 or SEED_fig_6666666_304726_peg_3163

3. Glutaminase, EC 6.3.5.5
   L-Glutamine + H2O => L-Glutamate + Ammonium  (cytosol)
   Genes: SEED_fig_6666666_304726_peg_3668 or SEED_fig_6666666_304726_peg_461

4. Glutamate dehydrogenase  NAD, EC 1.4.1.4
   L-Glutamate + H2O + NAD+ => 2-Oxoglutarate + H+ + NADH + Ammonium  (cytosol)
   Genes: SEED_fig_6666666_304726_peg_488

5. Glutamate dehydrogenase (NADP), EC 1.4.1.4
   L-Glutamate + H2O + NADP+ <=> 2-Oxoglutarate + H+ + NADPH + Ammonium  (cytosol)
   Genes: SEED_fig_6666666_304726_peg_1355

6. Glutamate synthase  NADH2, EC 1.4.1.14
   2-Oxoglutarate + L-Glutamine + H+ + NADH => 2 L-Glutamate + NAD+  (cytosol)
   Genes: SEED_fig_6666666_304726_peg_3411

7. Glutamate synthase (NADPH), EC 1.4.1.13
   2-Oxoglutarate + L-Glutamine + H+ + NADPH => 2 L-Glutamate + NADP+  (cytosol)
   Genes: SEED_fig_6666666_304726_peg_4412 or (SEED_fig_6666666_304726_peg_4412 and SEED_fig_6666666_304726_peg_4413)

Genes: SEED_fig_6666666_304726_peg_2182, SEED_fig_6666666_304726_peg_3163, SEED_fig_6666666_304726_peg_488, SEED_fig_6666666_304726_peg_1355, SEED_fig_6666666_304726_peg_3668, SEED_fig_6666666_304726_peg_461, SEED_fig_6666666_304726_peg_2548, SEED_fig_6666666_304726_peg_3411, SEED_fig_6666666_304726_peg_4412, SEED_fig_6666666_304726_peg_4413

Subsystem: Glutamate metabolism